AGORA2 Escherichia coli O104 H4 str 11 4632 C4: Transport, periplasmatic (part 1 of 6)
Organism: Escherichia coli O104 H4 str 11 4632 C4
1159 reactions.

reaction | equation | compartment | EC | gene rule | PMID
15DAPtex: 1,5-Diaminopentane diffusion extracellular to periplasm | 1,5-Diaminopentane [extracellular space] ⇌ 1,5-Diaminopentane [periplasm] | several | - | - | -
CADVtpp: Lysine/Cadaverine antiporter, periplasmatic | 1,5-Diaminopentane [cytosol] + H+ [periplasm] + L-lysine [periplasm] ⇌ 1,5-Diaminopentane [periplasm] + H+ [cytosol] + L-lysine [cytosol] | several | - | - | -
LYSt2rpp: L-lysine reversible transport via proton symport, periplasmatic | H+ [periplasm] + L-lysine [periplasm] ⇌ H+ [cytosol] + L-lysine [cytosol] | several | - | - | -
LYSt3pp: L-lysine transport out via proton antiport (cytoplasm to extracellular), periplasmatic | H+ [periplasm] + L-lysine [cytosol] → H+ [cytosol] + L-lysine [periplasm] | several | - | - | -
LYS_Ltex: L-lysine diffusion extracellular to periplasm | L-lysine [extracellular space] ⇌ L-lysine [periplasm] | several | - | - | -
15DAPtpp: 1,5-Diaminopentane (cadaverine) export, periplasmatic | 1,5-Diaminopentane [cytosol] → 1,5-Diaminopentane [periplasm] | several | - | - | -
1HIBUPGLU_Stex: 1-hydroxy S-ibuprofen-glucuronide diffusion extracellular to periplasm | 1-hydroxy S-ibuprofen-glucuronide [extracellular space] ⇌ 1-hydroxy S-ibuprofen-glucuronide [periplasm] | several | - | - | -
1HIBUPGLU_St2pp: Glucuronate transport in via proton symport (in),1-hydroxy S-ibuprofen-glucuronide, periplasmatic | 1-hydroxy S-ibuprofen-glucuronide [periplasm] + H+ [periplasm] → 1-hydroxy S-ibuprofen-glucuronide [cytosol] + H+ [cytosol] | several | - | - | -
1HIBUP_Stepp: beta-glucuronidase reaction product export,1-hydroxy S-ibuprofen, periplasmatic | 1-hydroxy S-ibuprofen [cytosol] → 1-hydroxy S-ibuprofen [periplasm] | several | - | - | -
1HIBUP_Stex: 1-hydroxy S-ibuprofen diffusion extracellular to periplasm | 1-hydroxy S-ibuprofen [extracellular space] ⇌ 1-hydroxy S-ibuprofen [periplasm] | several | - | - | -
1HMDGLUCtex: 1-OH-midazolam-glucuronide diffusion extracellular to periplasm | 1-OH-midazolam-glucuronide [extracellular space] ⇌ 1-OH-midazolam-glucuronide [periplasm] | several | - | - | -
1HMDGLUCt2pp: Glucuronate transport in via proton symport 1-OH-midazolam-glucuronide, periplasmatic | 1-OH-midazolam-glucuronide [periplasm] + H+ [periplasm] → 1-OH-midazolam-glucuronide [cytosol] + H+ [cytosol] | several | - | - | -
1OHMDZtepp: beta-glucuronidase reaction product export 1-OH-midazolam, periplasmatic | 1-OH-midazolam [cytosol] → 1-OH-midazolam [periplasm] | several | - | - | -
1OHMDZtex: 1-OH-midazolam diffusion extracellular to periplasm | 1-OH-midazolam [extracellular space] ⇌ 1-OH-midazolam [periplasm] | several | - | - | -
2DDGLCNtex: 2-Dehydro-3-deoxy-D-gluconate diffusion extracellular to periplasm | 2-Dehydro-3-deoxy-D-gluconate [extracellular space] ⇌ 2-Dehydro-3-deoxy-D-gluconate [periplasm] | several | - | - | -
DDGLCNt2rpp: 2-dehydro-3-deoxy-D-gluconate transport via proton symport, reversible, periplasmatic | 2-Dehydro-3-deoxy-D-gluconate [periplasm] + H+ [periplasm] ⇌ 2-Dehydro-3-deoxy-D-gluconate [cytosol] + H+ [cytosol] | several | - | - | -
2DMMQ8tex: 2-Demethylmenaquinone 8 diffusion extracellular to periplasm | 2-Demethylmenaquinone 8 [extracellular space] ⇌ 2-Demethylmenaquinone 8 [periplasm] | several | - | - | -
2DMMQ8abcpp: 2-Demethylmenaquinone 8 uptake via ABC transporter, periplasmatic | 2-Demethylmenaquinone 8 [periplasm] + ATP [cytosol] + H2O [cytosol] → 2-Demethylmenaquinone 8 [cytosol] + ADP [cytosol] + H+ [cytosol] + phosphate [cytosol] | several | - | - | -
2HATVACIDGLUCtex: 2-hydroxy-atorvastatin-acyl-glucuronide diffusion extracellular to periplasm | 2-hydroxy-atorvastatin-acyl-glucuronide [extracellular space] ⇌ 2-hydroxy-atorvastatin-acyl-glucuronide [periplasm] | several | - | - | -
2HATVACIDGLUCt2pp: Glucuronate transport in via proton symport 2-hydroxy-atorvastatin-acyl-glucuronide, periplasmatic | 2-hydroxy-atorvastatin-acyl-glucuronide [periplasm] + H+ [periplasm] → 2-hydroxy-atorvastatin-acyl-glucuronide [cytosol] + H+ [cytosol] | several | - | - | -
2HATVACIDtepp: beta-glucuronidase reaction product export 2-hydroxy-atorvastatin-acid / ortho-hydroxy-atorvastatin acid, periplasmatic | 2-hydroxy-atorvastatin-acid / ortho-hydroxy-atorvastatin acid [cytosol] → 2-hydroxy-atorvastatin-acid / ortho-hydroxy-atorvastatin acid [periplasm] | several | - | - | -
2HATVACIDtex: 2-hydroxy-atorvastatin-acid / ortho-hydroxy-atorvastatin acid diffusion extracellular to periplasm | 2-hydroxy-atorvastatin-acid / ortho-hydroxy-atorvastatin acid [extracellular space] ⇌ 2-hydroxy-atorvastatin-acid / ortho-hydroxy-atorvastatin acid [periplasm] | several | - | - | -
2HATVLACGLUCtex: 2-hydroxy-atorvastatin-lactone-glucuronide diffusion extracellular to periplasm | 2-hydroxy-atorvastatin-lactone-glucuronide [extracellular space] ⇌ 2-hydroxy-atorvastatin-lactone-glucuronide [periplasm] | several | - | - | -
2HATVLACGLUCt2pp: Glucuronate transport in via proton symport 2-hydroxy-atorvastatin-lactone-glucuronide, periplasmatic | 2-hydroxy-atorvastatin-lactone-glucuronide [periplasm] + H+ [periplasm] → 2-hydroxy-atorvastatin-lactone-glucuronide [cytosol] + H+ [cytosol] | several | - | - | -
2HATVLACtepp: beta-glucuronidase reaction product export 2-hydroxy-atorvastatin-lactone / ortho-hydroxy-atorvastatin lactone, periplasmatic | 2-hydroxy-atorvastatin-lactone / ortho-hydroxy-atorvastatin lactone [cytosol] → 2-hydroxy-atorvastatin-lactone / ortho-hydroxy-atorvastatin lactone [periplasm] | several | - | - | -
2HATVLACtex: 2-hydroxy-atorvastatin-lactone / ortho-hydroxy-atorvastatin lactone diffusion extracellular to periplasm | 2-hydroxy-atorvastatin-lactone / ortho-hydroxy-atorvastatin lactone [extracellular space] ⇌ 2-hydroxy-atorvastatin-lactone / ortho-hydroxy-atorvastatin lactone [periplasm] | several | - | - | -
2HIBUPGLU_Stex: 2-hydroxy S-ibuprofen-glucuronide diffusion extracellular to periplasm | 2-hydroxy S-ibuprofen-glucuronide [extracellular space] ⇌ 2-hydroxy S-ibuprofen-glucuronide [periplasm] | several | - | - | -
2HIBUPGLU_St2pp: Glucuronate transport in via proton symport (in),2-hydroxy S-ibuprofen-glucuronide, periplasmatic | 2-hydroxy S-ibuprofen-glucuronide [periplasm] + H+ [periplasm] → 2-hydroxy S-ibuprofen-glucuronide [cytosol] + H+ [cytosol] | several | - | - | -
2HIBUP_Stepp: beta-glucuronidase reaction product export,2-hydroxy-S-ibuprofen, periplasmatic | 2-hydroxy-S-ibuprofen [cytosol] → 2-hydroxy-S-ibuprofen [periplasm] | several | - | - | -
2HIBUP_Stex: 2-hydroxy-S-ibuprofen diffusion extracellular to periplasm | 2-hydroxy-S-ibuprofen [extracellular space] ⇌ 2-hydroxy-S-ibuprofen [periplasm] | several | - | - | -
2OBUTtex: 2-Oxobutanoate diffusion extracellular to periplasm | 2-Oxobutanoate [extracellular space] ⇌ 2-Oxobutanoate [periplasm] | several | - | - | -
2OBUTt2rpp: 2-Oxobutanoate transport via proton symport, reversible, periplasmatic | 2-Oxobutanoate [periplasm] + H+ [periplasm] ⇌ 2-Oxobutanoate [cytosol] + H+ [cytosol] | several | - | - | -
2OH_CBZ_GLCtex: 2-Hydroxy Carbamazepine Glucuronide diffusion extracellular to periplasm | 2-Hydroxy Carbamazepine Glucuronide [extracellular space] ⇌ 2-Hydroxy Carbamazepine Glucuronide [periplasm] | several | - | - | -
2OH_CBZ_GLCt2pp: Glucuronate transport in via proton symport 2-Hydroxy Carbamazepine Glucuronide, periplasmatic | 2-Hydroxy Carbamazepine Glucuronide [periplasm] + H+ [periplasm] → 2-Hydroxy Carbamazepine Glucuronide [cytosol] + H+ [cytosol] | several | - | - | -
2OH_CBZtepp: beta-glucuronidase reaction product export 2-Hydroxycarbamazepine, periplasmatic | 2-Hydroxycarbamazepine [cytosol] → 2-Hydroxycarbamazepine [periplasm] | several | - | - | -
2OH_CBZtex: 2-Hydroxycarbamazepine diffusion extracellular to periplasm | 2-Hydroxycarbamazepine [extracellular space] ⇌ 2-Hydroxycarbamazepine [periplasm] | several | - | - | -
2OH_MTZ_GLCtex: 2-Hydroxymetronidazole Glucuronide diffusion extracellular to periplasm | 2-Hydroxymetronidazole Glucuronide [extracellular space] ⇌ 2-Hydroxymetronidazole Glucuronide [periplasm] | several | - | - | -
2OH_MTZ_GLCt2pp: Glucuronate transport in via proton symport 2-Hydroxymetronidazole Glucuronide, periplasmatic | 2-Hydroxymetronidazole Glucuronide [periplasm] + H+ [periplasm] → 2-Hydroxymetronidazole Glucuronide [cytosol] + H+ [cytosol] | several | - | - | -
2OH_MTZtepp: beta-glucuronidase reaction product export 2-Hydroxymetronidazole, periplasmatic | 2-Hydroxymetronidazole [cytosol] → 2-Hydroxymetronidazole [periplasm] | several | - | - | -
2OH_MTZtex: 2-Hydroxymetronidazole diffusion extracellular to periplasm | 2-Hydroxymetronidazole [extracellular space] ⇌ 2-Hydroxymetronidazole [periplasm] | several | - | - | -
34DHPHEtex: L-dopa diffusion extracellular to periplasm | L-dopa [extracellular space] ⇌ L-dopa [periplasm] | several | - | - | -
DOPA34DHPHEtpp: L-Dopa/Dopamine antiport, periplasmatic | L-dopa [periplasm] + Dopamine [cytosol] ⇌ L-dopa [cytosol] + Dopamine [periplasm] | several | - | - | -
DOPAtex: Dopamine diffusion extracellular to periplasm | Dopamine [extracellular space] ⇌ Dopamine [periplasm] | several | - | - | -
3HIBUPGLU_Stex: 3-hydroxy S-ibuprofen-glucuronide diffusion extracellular to periplasm | 3-hydroxy S-ibuprofen-glucuronide [extracellular space] ⇌ 3-hydroxy S-ibuprofen-glucuronide [periplasm] | several | - | - | -
3HIBUPGLU_St2pp: Glucuronate transport in via proton symport (in),3-hydroxy S-ibuprofen-glucuronide, periplasmatic | 3-hydroxy S-ibuprofen-glucuronide [periplasm] + H+ [periplasm] → 3-hydroxy S-ibuprofen-glucuronide [cytosol] + H+ [cytosol] | several | - | - | -
3HIBUP_Stepp: beta-glucuronidase reaction product export,3-hydroxy S-ibuprofen, periplasmatic | 3-hydroxy S-ibuprofen [cytosol] → 3-hydroxy S-ibuprofen [periplasm] | several | - | - | -
3HIBUP_Stex: 3-hydroxy S-ibuprofen diffusion extracellular to periplasm | 3-hydroxy S-ibuprofen [extracellular space] ⇌ 3-hydroxy S-ibuprofen [periplasm] | several | - | - | -
3MEACMPtepp: beta-glucuronidase reaction product export 3-methoxy-acetaminophen, periplasmatic | 3-methoxy-acetaminophen [cytosol] → 3-methoxy-acetaminophen [periplasm] | several | - | - | -
3MEACMPtex: 3-methoxy-acetaminophen diffusion extracellular to periplasm | 3-methoxy-acetaminophen [extracellular space] ⇌ 3-methoxy-acetaminophen [periplasm] | several | - | - | -
3OH_CBZ_GLCtex: 3-Hydroxy Carbamazepine Glucuronide diffusion extracellular to periplasm | 3-Hydroxy Carbamazepine Glucuronide [extracellular space] ⇌ 3-Hydroxy Carbamazepine Glucuronide [periplasm] | several | - | - | -
3OH_CBZ_GLCt2pp: Glucuronate transport in via proton symport 3-Hydroxy Carbamazepine Glucuronide, periplasmatic | 3-Hydroxy Carbamazepine Glucuronide [periplasm] + H+ [periplasm] → 3-Hydroxy Carbamazepine Glucuronide [cytosol] + H+ [cytosol] | several | - | - | -
3OH_CBZtepp: beta-glucuronidase reaction product export 3-Hydroxycarbamazepine, periplasmatic | 3-Hydroxycarbamazepine [cytosol] → 3-Hydroxycarbamazepine [periplasm] | several | - | - | -
3OH_CBZtex: 3-Hydroxycarbamazepine diffusion extracellular to periplasm | 3-Hydroxycarbamazepine [extracellular space] ⇌ 3-Hydroxycarbamazepine [periplasm] | several | - | - | -
3OH_DLOR_GLCtex: 3-Hydroxydesloratadine Glucuronide diffusion extracellular to periplasm | 3-Hydroxydesloratadine Glucuronide [extracellular space] ⇌ 3-Hydroxydesloratadine Glucuronide [periplasm] | several | - | - | -
3OH_DLOR_GLCt2pp: Glucuronate transport in via proton symport 3-Hydroxydesloratadine Glucuronide, periplasmatic | 3-Hydroxydesloratadine Glucuronide [periplasm] + H+ [periplasm] → 3-Hydroxydesloratadine Glucuronide [cytosol] + H+ [cytosol] | several | - | - | -
3OH_DLORtepp: beta-glucuronidase reaction product export 3-Hydroxydesloratadine, periplasmatic | 3-Hydroxydesloratadine [cytosol] → 3-Hydroxydesloratadine [periplasm] | several | - | - | -
3OH_DLORtex: 3-Hydroxydesloratadine diffusion extracellular to periplasm | 3-Hydroxydesloratadine [extracellular space] ⇌ 3-Hydroxydesloratadine [periplasm] | several | - | - | -
3OH_MDEA_GLCtex: 3-Hydroxy N-Desethylamiodarone Glucuronide (3-Hydroxy_MDEA_Glc) (M15) diffusion extracellular to periplasm | 3-Hydroxy N-Desethylamiodarone Glucuronide (3-Hydroxy_MDEA_Glc) (M15) [extracellular space] ⇌ 3-Hydroxy N-Desethylamiodarone Glucuronide (3-Hydroxy_MDEA_Glc) (M15) [periplasm] | several | - | - | -
3OH_MDEA_GLCt2pp: Glucuronate transport in via proton symport 3-Hydroxy N-Desethylamiodarone Glucuronide (3-Hydroxy_MDEA_Glc) (M15), periplasmatic | 3-Hydroxy N-Desethylamiodarone Glucuronide (3-Hydroxy_MDEA_Glc) (M15) [periplasm] + H+ [periplasm] → 3-Hydroxy N-Desethylamiodarone Glucuronide (3-Hydroxy_MDEA_Glc) (M15) [cytosol] + H+ [cytosol] | several | - | - | -
3OH_MDEAtepp: beta-glucuronidase reaction product export 3-Hydroxy N-Desethylamiodarone (3-Hydroxy_MDEA) (M8), periplasmatic | 3-Hydroxy N-Desethylamiodarone (3-Hydroxy_MDEA) (M8) [cytosol] → 3-Hydroxy N-Desethylamiodarone (3-Hydroxy_MDEA) (M8) [periplasm] | several | - | - | -
3OH_MDEAtex: 3-Hydroxy N-Desethylamiodarone (3-Hydroxy_MDEA) (M8) diffusion extracellular to periplasm | 3-Hydroxy N-Desethylamiodarone (3-Hydroxy_MDEA) (M8) [extracellular space] ⇌ 3-Hydroxy N-Desethylamiodarone (3-Hydroxy_MDEA) (M8) [periplasm] | several | - | - | -
3OH_MXN_GLCtex: 3-Hydroxymorphinan O-Glucuronide diffusion extracellular to periplasm | 3-Hydroxymorphinan O-Glucuronide [extracellular space] ⇌ 3-Hydroxymorphinan O-Glucuronide [periplasm] | several | - | - | -
3OH_MXN_GLCt2pp: Glucuronate transport in via proton symport 3-Hydroxymorphinan O-Glucuronide, periplasmatic | 3-Hydroxymorphinan O-Glucuronide [periplasm] + H+ [periplasm] → 3-Hydroxymorphinan O-Glucuronide [cytosol] + H+ [cytosol] | several | - | - | -
3OH_MXNtepp: beta-glucuronidase reaction product export 3-Hydroxymorphinan, periplasmatic | 3-Hydroxymorphinan [cytosol] → 3-Hydroxymorphinan [periplasm] | several | - | - | -
3OH_MXNtex: 3-Hydroxymorphinan diffusion extracellular to periplasm | 3-Hydroxymorphinan [extracellular space] ⇌ 3-Hydroxymorphinan [periplasm] | several | - | - | -
4ABUTtex: 4-Aminobutanoate diffusion extracellular to periplasm | 4-Aminobutanoate [extracellular space] ⇌ 4-Aminobutanoate [periplasm] | several | - | - | -
ABUTt2pp: 4-aminobutyrate reversible transport in via proton symport, irreversible, periplasmatic | 4-Aminobutanoate [periplasm] + H+ [periplasm] → 4-Aminobutanoate [cytosol] + H+ [cytosol] | several | - | - | -
GLUABUTt7pp: 4-aminobutyrate/glutamate antiport, periplasmatic | 4-Aminobutanoate [cytosol] + L-glutamate [periplasm] ⇌ 4-Aminobutanoate [periplasm] + L-glutamate [cytosol] | several | - | - | -
4ABZtex: 4-Aminobenzoate diffusion extracellular to periplasm | 4-Aminobenzoate [extracellular space] ⇌ 4-Aminobenzoate [periplasm] | several | - | - | -
4ABZt2pp: 4-aminobenzoic acid transport via proton symport, periplasmatic | 4-Aminobenzoate [periplasm] + H+ [periplasm] → 4-Aminobenzoate [cytosol] + H+ [cytosol] | several | - | - | -
4DH_TPNO_1GLCtex: 4-Dehydroxytempol 1-O-Glucuronide diffusion extracellular to periplasm | 4-Dehydroxytempol 1-O-Glucuronide [extracellular space] ⇌ 4-Dehydroxytempol 1-O-Glucuronide [periplasm] | several | - | - | -
4DH_TPNO_1GLCt2pp: Glucuronate transport in via proton symport 4-Dehydroxytempol 1-O-Glucuronide, periplasmatic | 4-Dehydroxytempol 1-O-Glucuronide [periplasm] + H+ [periplasm] → 4-Dehydroxytempol 1-O-Glucuronide [cytosol] + H+ [cytosol] | several | - | - | -
4DH_TPNOtepp: beta-glucuronidase reaction product export 4-Dehydroxytempol, periplasmatic | 4-Dehydroxytempol [cytosol] → 4-Dehydroxytempol [periplasm] | several | - | - | -
4DH_TPNOtex: 4-Dehydroxytempol diffusion extracellular to periplasm | 4-Dehydroxytempol [extracellular space] ⇌ 4-Dehydroxytempol [periplasm] | several | - | - | -
4HMDGLUCtex: 4-OH-midazolam-glucuronide diffusion extracellular to periplasm | 4-OH-midazolam-glucuronide [extracellular space] ⇌ 4-OH-midazolam-glucuronide [periplasm] | several | - | - | -
4HMDGLUCt2pp: Glucuronate transport in via proton symport 4-OH-midazolam-glucuronide, periplasmatic | 4-OH-midazolam-glucuronide [periplasm] + H+ [periplasm] → 4-OH-midazolam-glucuronide [cytosol] + H+ [cytosol] | several | - | - | -
4HOXPACDtex: (4-hydroxyphenyl)acetaldehyde diffusion extracellular to periplasm | (4-hydroxyphenyl)acetaldehyde [extracellular space] ⇌ (4-hydroxyphenyl)acetaldehyde [periplasm] | several | - | - | -
4HOXPACDt2rpp: (4-hydroxyphenyl)acetaldehyde transport in via proton symport reversible, periplasmatic | (4-hydroxyphenyl)acetaldehyde [periplasm] + H+ [periplasm] ⇌ (4-hydroxyphenyl)acetaldehyde [cytosol] + H+ [cytosol] | several | - | - | -
4OHMDZtepp: beta-glucuronidase reaction product export 4-OH-midazolam, periplasmatic | 4-OH-midazolam [cytosol] → 4-OH-midazolam [periplasm] | several | - | - | -
4OHMDZtex: 4-OH-midazolam diffusion extracellular to periplasm | 4-OH-midazolam [extracellular space] ⇌ 4-OH-midazolam [periplasm] | several | - | - | -
4OH_DCF_GLCtex: 4-Hydroxydiclofenac Glucuronide diffusion extracellular to periplasm | 4-Hydroxydiclofenac Glucuronide [extracellular space] ⇌ 4-Hydroxydiclofenac Glucuronide [periplasm] | several | - | - | -
4OH_DCF_GLCt2pp: Glucuronate transport in via proton symport 4-Hydroxydiclofenac Glucuronide, periplasmatic | 4-Hydroxydiclofenac Glucuronide [periplasm] + H+ [periplasm] → 4-Hydroxydiclofenac Glucuronide [cytosol] + H+ [cytosol] | several | - | - | -
4OH_DCFtepp: beta-glucuronidase reaction product export 4-Hydroxydiclofenac, periplasmatic | 4-Hydroxydiclofenac [cytosol] → 4-Hydroxydiclofenac [periplasm] | several | - | - | -
4OH_DCFtex: 4-Hydroxydiclofenac diffusion extracellular to periplasm | 4-Hydroxydiclofenac [extracellular space] ⇌ 4-Hydroxydiclofenac [periplasm] | several | - | - | -
4OH_KP_GLCtex: 4-Hydroxybenzyl Ketoprofen Glucuronide diffusion extracellular to periplasm | 4-Hydroxybenzyl Ketoprofen Glucuronide [extracellular space] ⇌ 4-Hydroxybenzyl Ketoprofen Glucuronide [periplasm] | several | - | - | -
4OH_KP_GLCt2pp: Glucuronate transport in via proton symport 4-Hydroxybenzyl Ketoprofen Glucuronide, periplasmatic | 4-Hydroxybenzyl Ketoprofen Glucuronide [periplasm] + H+ [periplasm] → 4-Hydroxybenzyl Ketoprofen Glucuronide [cytosol] + H+ [cytosol] | several | - | - | -
4OH_KPtepp: beta-glucuronidase reaction product export 4-Hydroxybenzyl Ketoprofen, periplasmatic | 4-Hydroxybenzyl Ketoprofen [cytosol] → 4-Hydroxybenzyl Ketoprofen [periplasm] | several | - | - | -
4OH_KPtex: 4-Hydroxybenzyl Ketoprofen diffusion extracellular to periplasm | 4-Hydroxybenzyl Ketoprofen [extracellular space] ⇌ 4-Hydroxybenzyl Ketoprofen [periplasm] | several | - | - | -
4OH_LEVOLE_GLCtex: 4-Hydroxy Levamisole Glucuronide diffusion extracellular to periplasm | 4-Hydroxy Levamisole Glucuronide [extracellular space] ⇌ 4-Hydroxy Levamisole Glucuronide [periplasm] | several | - | - | -
4OH_LEVOLE_GLCt2pp: Glucuronate transport in via proton symport 4-Hydroxy Levamisole Glucuronide, periplasmatic | 4-Hydroxy Levamisole Glucuronide [periplasm] + H+ [periplasm] → 4-Hydroxy Levamisole Glucuronide [cytosol] + H+ [cytosol] | several | - | - | -
4OH_LEVOLEtepp: beta-glucuronidase reaction product export 4-Hydroxy Levamisole (M1), periplasmatic | 4-Hydroxy Levamisole (M1) [cytosol] → 4-Hydroxy Levamisole (M1) [periplasm] | several | - | - | -
4OH_LEVOLEtex: 4-Hydroxy Levamisole (M1) diffusion extracellular to periplasm | 4-Hydroxy Levamisole (M1) [extracellular space] ⇌ 4-Hydroxy Levamisole (M1) [periplasm] | several | - | - | -
4OH_METH_GLCtex: 4-Hydroxymethamphetamine Glucuronide diffusion extracellular to periplasm | 4-Hydroxymethamphetamine Glucuronide [extracellular space] ⇌ 4-Hydroxymethamphetamine Glucuronide [periplasm] | several | - | - | -
4OH_METH_GLCt2pp: Glucuronate transport in via proton symport 4-Hydroxymethamphetamine Glucuronide, periplasmatic | 4-Hydroxymethamphetamine Glucuronide [periplasm] + H+ [periplasm] → 4-Hydroxymethamphetamine Glucuronide [cytosol] + H+ [cytosol] | several | - | - | -
4OH_METHtepp: beta-glucuronidase reaction product export 4-Hydroxymethamphetamine, periplasmatic | 4-Hydroxymethamphetamine [cytosol] → 4-Hydroxymethamphetamine [periplasm] | several | - | - | -
4OH_METHtex: 4-Hydroxymethamphetamine diffusion extracellular to periplasm | 4-Hydroxymethamphetamine [extracellular space] ⇌ 4-Hydroxymethamphetamine [periplasm] | several | - | - | -
4OH_PROPL_GLCtex: 4-Hydroxypropranolol Glucuronide diffusion extracellular to periplasm | 4-Hydroxypropranolol Glucuronide [extracellular space] ⇌ 4-Hydroxypropranolol Glucuronide [periplasm] | several | - | - | -
4OH_PROPL_GLCt2pp: Glucuronate transport in via proton symport 4-Hydroxypropranolol Glucuronide, periplasmatic | 4-Hydroxypropranolol Glucuronide [periplasm] + H+ [periplasm] → 4-Hydroxypropranolol Glucuronide [cytosol] + H+ [cytosol] | several | - | - | -
4OH_PROPLtepp: beta-glucuronidase reaction product export 4-Hydroxypropanolol, periplasmatic | 4-Hydroxypropanolol [cytosol] → 4-Hydroxypropanolol [periplasm] | several | - | - | -
4OH_PROPLtex: 4-Hydroxypropanolol diffusion extracellular to periplasm | 4-Hydroxypropanolol [extracellular space] ⇌ 4-Hydroxypropanolol [periplasm] | several | - | - | -
4OH_TRZ_GLCtex: 4-Hydroxy Triazolam Glucuronide diffusion extracellular to periplasm | 4-Hydroxy Triazolam Glucuronide [extracellular space] ⇌ 4-Hydroxy Triazolam Glucuronide [periplasm] | several | - | - | -
4OH_TRZ_GLCt2pp: Glucuronate transport in via proton symport 4-Hydroxy Triazolam Glucuronide, periplasmatic | 4-Hydroxy Triazolam Glucuronide [periplasm] + H+ [periplasm] → 4-Hydroxy Triazolam Glucuronide [cytosol] + H+ [cytosol] | several | - | - | -
4OH_TRZtepp: beta-glucuronidase reaction product export 4-Hydroxytriazolam, periplasmatic | 4-Hydroxytriazolam [cytosol] → 4-Hydroxytriazolam [periplasm] | several | - | - | -
4OH_TRZtex: 4-Hydroxytriazolam diffusion extracellular to periplasm | 4-Hydroxytriazolam [extracellular space] ⇌ 4-Hydroxytriazolam [periplasm] | several | - | - | -
4OH_VCZ_GLCtex: 4-Hydroxyvoriconazole Glucuronide diffusion extracellular to periplasm | 4-Hydroxyvoriconazole Glucuronide [extracellular space] ⇌ 4-Hydroxyvoriconazole Glucuronide [periplasm] | several | - | - | -
4OH_VCZ_GLCt2pp: Glucuronate transport in via proton symport 4-Hydroxyvoriconazole Glucuronide, periplasmatic | 4-Hydroxyvoriconazole Glucuronide [periplasm] + H+ [periplasm] → 4-Hydroxyvoriconazole Glucuronide [cytosol] + H+ [cytosol] | several | - | - | -
4OH_VCZtepp: beta-glucuronidase reaction product export 4-Hydroxyvoriconazole, periplasmatic | 4-Hydroxyvoriconazole [cytosol] → 4-Hydroxyvoriconazole [periplasm] | several | - | - | -
4OH_VCZtex: 4-Hydroxyvoriconazole diffusion extracellular to periplasm | 4-Hydroxyvoriconazole [extracellular space] ⇌ 4-Hydroxyvoriconazole [periplasm] | several | - | - | -
5ASAtex: 5-aminosalicylic acid (Mesalamine) diffusion extracellular to periplasm | 5-Aminosalicylic Acid (Mesalamine) [extracellular space] ⇌ 5-Aminosalicylic Acid (Mesalamine) [periplasm] | several | - | - | -
5ASAppp: 5-aminosalicylic acid permease, periplasmatic | 5-Aminosalicylic Acid (Mesalamine) [periplasm] ⇌ 5-Aminosalicylic Acid (Mesalamine) [cytosol] | several | - | - | -
5FURAtex: 5-Fluorouracil diffusion extracellular to periplasm | 5-Fluorouracil [extracellular space] ⇌ 5-Fluorouracil [periplasm] | several | - | - | -
5FURAtpp: 5-Fluorouracil transport via Faciliated Diffusion, periplasmatic | 5-Fluorouracil [periplasm] ⇌ 5-Fluorouracil [cytosol] | several | - | - | -
5MTHFtex: 5-Methyltetrahydrofolate diffusion extracellular to periplasm | 5-Methyltetrahydrofolate [extracellular space] ⇌ 5-Methyltetrahydrofolate [periplasm] | several | - | - | -
5OHFVSGLUtex: 5-hydroxy-fluvastatin-glucuronide diffusion extracellular to periplasm | 5-hydroxy-fluvastatin-glucuronide [extracellular space] ⇌ 5-hydroxy-fluvastatin-glucuronide [periplasm] | several | - | - | -
5OHFVSGLUt2pp: Glucuronate transport in via proton symport 5-hydroxy-fluvastatin-glucuronide, periplasmatic | 5-hydroxy-fluvastatin-glucuronide [periplasm] + H+ [periplasm] → 5-hydroxy-fluvastatin-glucuronide [cytosol] + H+ [cytosol] | several | - | - | -
5OHFVStepp: beta-glucuronidase reaction product export 5-hydroxy-fluvastatin, periplasmatic | 5-hydroxy-fluvastatin [cytosol] → 5-hydroxy-fluvastatin [periplasm] | several | - | - | -
5OHFVStex: 5-hydroxy-fluvastatin diffusion extracellular to periplasm | 5-hydroxy-fluvastatin [extracellular space] ⇌ 5-hydroxy-fluvastatin [periplasm] | several | - | - | -
5OH_SULFP_GLCtex: 5-Hydroxy-Sulfapyridine-O-Glucuronide diffusion extracellular to periplasm | 5-Hydroxy-Sulfapyridine-O-Glucuronide [extracellular space] ⇌ 5-Hydroxy-Sulfapyridine-O-Glucuronide [periplasm] | several | - | - | -
5OH_SULFP_GLCt2pp: Glucuronate transport in via proton symport 5-Hydroxy-Sulfapyridine-O-Glucuronide, periplasmatic | 5-Hydroxy-Sulfapyridine-O-Glucuronide [periplasm] + H+ [periplasm] → 5-Hydroxy-Sulfapyridine-O-Glucuronide [cytosol] + H+ [cytosol] | several | - | - | -
5OH_SULFPtepp: beta-glucuronidase reaction product export 5-Hydroxy-Sulfapyridine, periplasmatic | 5-Hydroxy-Sulfapyridine [cytosol] → 5-Hydroxy-Sulfapyridine [periplasm] | several | - | - | -
5OH_SULFPtex: 5-Hydroxy-Sulfapyridine diffusion extracellular to periplasm | 5-Hydroxy-Sulfapyridine [extracellular space] ⇌ 5-Hydroxy-Sulfapyridine [periplasm] | several | - | - | -
6BHGLZGLCtex: 6-beta-OH-gliclazide-glucuronide diffusion extracellular to periplasm | 6-beta-OH-gliclazide-glucuronide [extracellular space] ⇌ 6-beta-OH-gliclazide-glucuronide [periplasm] | several | - | - | -
6BHGLZGLCt2pp: Glucuronate transport in via proton symport 6-beta-OH-gliclazide-glucuronide, periplasmatic | 6-beta-OH-gliclazide-glucuronide [periplasm] + H+ [periplasm] → 6-beta-OH-gliclazide-glucuronide [cytosol] + H+ [cytosol] | several | - | - | -
6BHGLZtepp: beta-glucuronidase reaction product export 6-beta-OH-gliclazide, periplasmatic | 6-beta-OH-gliclazide [cytosol] → 6-beta-OH-gliclazide [periplasm] | several | - | - | -
6BHGLZtex: 6-beta-OH-gliclazide diffusion extracellular to periplasm | 6-beta-OH-gliclazide [extracellular space] ⇌ 6-beta-OH-gliclazide [periplasm] | several | - | - | -
6OHFVSGLUtex: 6-hydroxy-fluvastatin-glucuronide diffusion extracellular to periplasm | 6-hydroxy-fluvastatin-glucuronide [extracellular space] ⇌ 6-hydroxy-fluvastatin-glucuronide [periplasm] | several | - | - | -
6OHFVSGLUt2pp: Glucuronate transport in via proton symport 6-hydroxy-fluvastatin-glucuronide, periplasmatic | 6-hydroxy-fluvastatin-glucuronide [periplasm] + H+ [periplasm] → 6-hydroxy-fluvastatin-glucuronide [cytosol] + H+ [cytosol] | several | - | - | -
6OHFVStepp: beta-glucuronidase reaction product export 6-hydroxy-fluvastatin, periplasmatic | 6-hydroxy-fluvastatin [cytosol] → 6-hydroxy-fluvastatin [periplasm] | several | - | - | -
6OHFVStex: 6-hydroxy-fluvastatin diffusion extracellular to periplasm | 6-hydroxy-fluvastatin [extracellular space] ⇌ 6-hydroxy-fluvastatin [periplasm] | several | - | - | -
7A_CZPtex: 7-Aminoclonazepam diffusion extracellular to periplasm | 7-Aminoclonazepam [extracellular space] ⇌ 7-Aminoclonazepam [periplasm] | several | - | - | -
7BHGLZGLCtex: 7-beta-OH-gliclazide-glucuronide diffusion extracellular to periplasm | 7-beta-OH-gliclazide-glucuronide [extracellular space] ⇌ 7-beta-OH-gliclazide-glucuronide [periplasm] | several | - | - | -
7BHGLZGLCt2pp: Glucuronate transport in via proton symport (in),7-beta-OH-gliclazide-glucuronide, periplasmatic | 7-beta-OH-gliclazide-glucuronide [periplasm] + H+ [periplasm] → 7-beta-OH-gliclazide-glucuronide [cytosol] + H+ [cytosol] | several | - | - | -
7BHGLZtepp: beta-glucuronidase reaction product export,7-beta-OH-gliclazide, periplasmatic | 7-beta-OH-gliclazide [cytosol] → 7-beta-OH-gliclazide [periplasm] | several | - | - | -
7BHGLZtex: 7-beta-OH-gliclazide diffusion extracellular to periplasm | 7-beta-OH-gliclazide [extracellular space] ⇌ 7-beta-OH-gliclazide [periplasm] | several | - | - | -
7DHCDCHOLtex: 7-Dehydrochenodeoxycholate diffusion extracellular to periplasm | 7-Dehydrochenodeoxycholate [extracellular space] ⇌ 7-Dehydrochenodeoxycholate [periplasm] | several | - | - | -
7OCHOLATEtex: 3alpha,12alpha-Dihydroxy-7-oxo-5beta-cholanate diffusion extracellular to periplasm | 3alpha,12alpha-Dihydroxy-7-oxo-5beta-cholanate [extracellular space] ⇌ 3alpha,12alpha-Dihydroxy-7-oxo-5beta-cholanate [periplasm] | several | - | - | -
BIACt4pp: Bile acid transport, 7-Dehydrocholate, periplasmatic | 3alpha,12alpha-Dihydroxy-7-oxo-5beta-cholanate [periplasm] + H+ [periplasm] ⇌ 3alpha,12alpha-Dihydroxy-7-oxo-5beta-cholanate [cytosol] + H+ [cytosol] | several | - | - | -
7OH_EFV_GLCtex: 7-hydroxy-Efavirenz Glucuronide diffusion extracellular to periplasm | 7-hydroxy-Efavirenz Glucuronide [extracellular space] ⇌ 7-hydroxy-Efavirenz Glucuronide [periplasm] | several | - | - | -
7OH_EFV_GLCt2pp: Glucuronate transport in via proton symport 7-hydroxy-Efavirenz Glucuronide, periplasmatic | 7-hydroxy-Efavirenz Glucuronide [periplasm] + H+ [periplasm] → 7-hydroxy-Efavirenz Glucuronide [cytosol] + H+ [cytosol] | several | - | - | -
7OH_EFVtepp: beta-glucuronidase reaction product export 7-hydroxy-Efavirenz, periplasmatic | 7-hydroxy-Efavirenz [cytosol] → 7-hydroxy-Efavirenz [periplasm] | several | - | - | -
7OH_EFVtex: 7-hydroxy-Efavirenz diffusion extracellular to periplasm | 7-hydroxy-Efavirenz [extracellular space] ⇌ 7-hydroxy-Efavirenz [periplasm] | several | - | - | -
814DIOH_EFV_GLCtex: 8,14-Dihydroxyefavirenz Glucuronide diffusion extracellular to periplasm | 8,14-Dihydroxyefavirenz Glucuronide [extracellular space] ⇌ 8,14-Dihydroxyefavirenz Glucuronide [periplasm] | several | - | - | -
814DIOH_EFV_GLCt2pp: Glucuronate transport in via proton symport 8 14-Dihydroxyefavirenz Glucuronide, periplasmatic | 8,14-Dihydroxyefavirenz Glucuronide [periplasm] + H+ [periplasm] → 8,14-Dihydroxyefavirenz Glucuronide [cytosol] + H+ [cytosol] | several | - | - | -
814DIOH_EFVtepp: beta-glucuronidase reaction product export 8 14-Dihydroxyefavirenz, periplasmatic | 8,14-Dihydroxyefavirenz [cytosol] → 8,14-Dihydroxyefavirenz [periplasm] | several | - | - | -
814DIOH_EFVtex: 8,14-Dihydroxyefavirenz diffusion extracellular to periplasm | 8,14-Dihydroxyefavirenz [extracellular space] ⇌ 8,14-Dihydroxyefavirenz [periplasm] | several | - | - | -
8OH_EFV_GLCtex: 8-hydroxy-Efavirenz Glucuronide diffusion extracellular to periplasm | 8-hydroxy-Efavirenz Glucuronide [extracellular space] ⇌ 8-hydroxy-Efavirenz Glucuronide [periplasm] | several | - | - | -
8OH_EFV_GLCt2pp: Glucuronate transport in via proton symport 8-hydroxy-Efavirenz Glucuronide, periplasmatic | 8-hydroxy-Efavirenz Glucuronide [periplasm] + H+ [periplasm] → 8-hydroxy-Efavirenz Glucuronide [cytosol] + H+ [cytosol] | several | - | - | -
8OH_EFVtepp: beta-glucuronidase reaction product export 8-hydroxy-Efavirenz, periplasmatic | 8-hydroxy-Efavirenz [cytosol] → 8-hydroxy-Efavirenz [periplasm] | several | - | - | -
8OH_EFVtex: 8-hydroxy-Efavirenz diffusion extracellular to periplasm | 8-hydroxy-Efavirenz [extracellular space] ⇌ 8-hydroxy-Efavirenz [periplasm] | several | - | - | -
AC5ASAppp: N-Acetyl-5-Aminosalicylic Acid permease, periplasmatic | N-Acetyl-5-Aminosalicylic Acid [cytosol] ⇌ N-Acetyl-5-Aminosalicylic Acid [periplasm] | several | - | - | -
AC5ASAtex: N-Acetyl-5-Aminosalicylic Acid diffusion extracellular to periplasm | N-Acetyl-5-Aminosalicylic Acid [extracellular space] ⇌ N-Acetyl-5-Aminosalicylic Acid [periplasm] | several | - | - | -
ACALDtex: acetaldehyde diffusion extracellular to periplasm | Acetaldehyde [extracellular space] ⇌ Acetaldehyde [periplasm] | several | - | - | -
ACALDtpp: Acetaldehyde Reversible Transport, periplasmatic | Acetaldehyde [periplasm] ⇌ Acetaldehyde [cytosol] | several | - | - | -
ACGAMtex: N-acetyl-D-glucosamine diffusion extracellular to periplasm | N-acetyl-D-glucosamine [extracellular space] ⇌ N-acetyl-D-glucosamine [periplasm] | several | - | - | -
ACGAptspp: N-Acetyl-D-glucosamine transport via PEP:Pyr PTS, periplasmatic | N-acetyl-D-glucosamine [periplasm] + Phosphoenolpyruvate [cytosol] → N-acetyl-D-glucosamine 6-phosphate(2-) [cytosol] + Pyruvate [cytosol] | several | - | - | -
ACISNZDppp: N-Acetylisoniazid permease, periplasmatic | N-Acetylisoniazid [cytosol] ⇌ N-Acetylisoniazid [periplasm] | several | - | - | -
ACISNZDtex: N-Acetylisoniazid diffusion extracellular to periplasm | N-Acetylisoniazid [extracellular space] ⇌ N-Acetylisoniazid [periplasm] | several | - | - | -
ACMPGLUtex: Acetaminophen glucuronide diffusion extracellular to periplasm | Acetaminophen glucuronide [extracellular space] ⇌ Acetaminophen glucuronide [periplasm] | several | - | - | -
ACMPGLUt2pp: Glucuronate transport in via proton symport Acetaminophen glucuronide, periplasmatic | Acetaminophen glucuronide [periplasm] + H+ [periplasm] → Acetaminophen glucuronide [cytosol] + H+ [cytosol] | several | - | - | -
ACMP_GLCtex: Acetaminophen Glucuronide diffusion extracellular to periplasm | Acetaminophen Glucuronide [extracellular space] ⇌ Acetaminophen Glucuronide [periplasm] | several | - | - | -
ACMP_GLCt2pp: Glucuronate transport in via proton symport Acetaminophen Glucuronide, periplasmatic | Acetaminophen Glucuronide [periplasm] + H+ [periplasm] → Acetaminophen Glucuronide [cytosol] + H+ [cytosol] | several | - | - | -
ACMPtepp: beta-glucuronidase reaction product export Acetaminophen, periplasmatic | acetaminophen/ paracetamol [cytosol] → acetaminophen/ paracetamol [periplasm] | several | - | - | -
ACMPtex: acetaminophen/ paracetamol diffusion extracellular to periplasm | acetaminophen/ paracetamol [extracellular space] ⇌ acetaminophen/ paracetamol [periplasm] | several | - | - | -
AC_AMN_B_GLY_GLCtex: Acetyl 4-Aminobenzoylglycine Glucuronide diffusion extracellular to periplasm | Acetyl 4-Aminobenzoylglycine Glucuronide [extracellular space] ⇌ Acetyl 4-Aminobenzoylglycine Glucuronide [periplasm] | several | - | - | -
AC_AMN_B_GLY_GLCt2pp: Glucuronate transport in via proton symport Acetyl 4-Aminobenzoylglycine Glucuronide, periplasmatic | Acetyl 4-Aminobenzoylglycine Glucuronide [periplasm] + H+ [periplasm] → Acetyl 4-Aminobenzoylglycine Glucuronide [cytosol] + H+ [cytosol] | several | - | - | -
AC_AMN_B_GLYtepp: beta-glucuronidase reaction product export Acetyl 4-Aminobenzoylglycine, periplasmatic | Acetyl 4-Aminobenzoylglycine [cytosol] → Acetyl 4-Aminobenzoylglycine [periplasm] | several | - | - | -
AC_AMN_B_GLYtex: Acetyl 4-Aminobenzoylglycine diffusion extracellular to periplasm | Acetyl 4-Aminobenzoylglycine [extracellular space] ⇌ Acetyl 4-Aminobenzoylglycine [periplasm] | several | - | - | -
ACtex: acetate diffusion extracellular to periplasm | Acetate [extracellular space] ⇌ Acetate [periplasm] | several | - | - | -
ACtrpp: acetate transporter, periplasmatic | Acetate [periplasm] ⇌ Acetate [cytosol] | several | - | - | -
ADNtex: Adenosine diffusion extracellular to periplasm | Adenosine [extracellular space] ⇌ Adenosine [periplasm] | several | - | - | -
ADNCNT3tcpp: Adenosine Transport Cnt3, periplasmatic | Adenosine [periplasm] + H+ [periplasm] ⇌ Adenosine [cytosol] + H+ [cytosol] | several | - | - | -
ADOCBLtex: Adenosylcobalamin diffusion extracellular to periplasm | Adenosylcobalamin [extracellular space] ⇌ Adenosylcobalamin [periplasm] | several | - | - | -
ADOCBLabcpp: Adenosylcobalamin transport via ABC system, periplasmatic | Adenosylcobalamin [periplasm] + ATP [cytosol] + H2O [cytosol] → Adenosylcobalamin [cytosol] + ADP [cytosol] + H+ [cytosol] + phosphate [cytosol] | several | - | - | -
CBLTDepp: Release of B12 by SIMPle Diffusion, periplasmatic | Adenosylcobalamin [cytosol] → Adenosylcobalamin [periplasm] | several | - | - | -
AKGtex: 2-Oxoglutarate diffusion extracellular to periplasm | 2-Oxoglutarate [extracellular space] ⇌ 2-Oxoglutarate [periplasm] | several | - | - | -
AKGt2rpp: 2-oxoglutarate reversible transport via symport, periplasmatic | 2-Oxoglutarate [periplasm] + H+ [periplasm] ⇌ 2-Oxoglutarate [cytosol] + H+ [cytosol] | several | - | - | -
ALAASPtex: L-alanyl-L-aspartate diffusion extracellular to periplasm | L-alanyl-L-aspartate [extracellular space] ⇌ L-alanyl-L-aspartate [periplasm] | several | - | - | -
ALAASPabcpp: L-alanyl-L-aspartate transport via ABC system, periplasmatic | L-alanyl-L-aspartate [periplasm] + ATP [cytosol] + H2O [cytosol] → ADP [cytosol] + L-alanyl-L-aspartate [cytosol] + H+ [cytosol] + phosphate [cytosol] | several | - | - | -